filtered-Reactions.tbl (DriesClose/Validation-PaRMMoSaHN): inosine-5'-phosphate biosynthesis III
Organism: an organism or community that the file does not name
4 reactions and 2 genes.

1. N6-(1,2-dicarboxyethyl)AMP AMP-lyase (fumarate-forming), EC 4.3.2.2
   Adenylosuccinate <-> AMP + Fumarate  (cytosol)

2. 1-(5'-Phosphoribosyl)-5-amino-4-(N-succinocarboxamide)-imidazole AMP-lyase, EC 4.3.2.2
   SAICAR <-> H+ + Fumarate + AICAR  (cytosol)

3. IMP 1,2-hydrolase (decyclizing), EC 3.5.4.10
   H2O + IMP <-> FAICAR  (cytosol)
   Genes: BCPNCO_07290

4. 1-(5-Phosphoribosyl)-5-amino-4-carboxyimidazole:L-aspartate ligase (ADP-forming), EC 6.3.2.6
   ATP + L-Aspartate + 5'-Phosphoribosyl-4-carboxy-5-aminoimidazole -> Phosphate + H+ + ADP + SAICAR  (cytosol)
   Genes: BCPNCO_07270